Cardiolipin Biosynthesis CL(8:0/18:0/20:0/25:0) (SMP0319825)

Organism: Mus musculus
Category: Metabolite Pathway / Metabolic

Description
Cardiolipin (CL) is an important component of the inner mitochondrial membrane where it constitutes about 20% of the total lipid composition. It is essential for the optimal function of numerous enzymes that are involved in mitochondrial energy metabolism (Wikipedia). Cardiolipin biosynthesis occurs mainly in the mitochondria, but there also exists an alternative synthesis route for CDP-diacylglycerol that takes place in the endoplasmic reticulum. This second route may supplement this pathway. All membrane-localized enzymes are coloured dark green in the image. First, dihydroxyacetone phosphate (or glycerone phosphate) from glycolysis is used by the cytosolic enzyme glycerol-3-phosphate dehydrogenase [NAD(+)] to synthesize sn-glycerol 3-phosphate. Second, the mitochondrial outer membrane enzyme glycerol-3-phosphate acyltransferase esterifies an acyl-group to the sn-1 position of sn-glycerol 3-phosphate to form 1-acyl-sn-glycerol 3-phosphate (lysophosphatidic acid or LPA). Third, the enzyme 1-acyl-sn-glycerol-3-phosphate acyltransferase converts LPA into phosphatidic acid (PA or 1,2-diacyl-sn-glycerol 3-phosphate) by esterifying an acyl-group to the sn-2 position of the glycerol backbone. PA is then transferred to the inner mitochondrial membrane to continue cardiolipin synthesis. Fourth, magnesium-dependent phosphatidate cytidylyltransferase catalyzes the conversion of PA into CDP-diacylglycerol. Fifth, CDP-diacylglycerol--glycerol-3-phosphate 3-phosphatidyltransferase synthesizes phosphatidylglycerophosphate (PGP). Sixth, phosphatidylglycerophosphatase and protein-tyrosine phosphatase dephosphorylates PGP to form phosphatidylglycerol (PG). Last, cardiolipin synthase catalyzes the synthesis of cardiolipin by transferring a phosphatidyl group from a second CDP-diacylglycerol to PG. It requires a divalent metal cation cofactor.

Reactions among these elements
1. Dihydroxyacetone phosphate + NADH => Glycerol 3-phosphate + NAD; catalysed by Glycerol-3-phosphate dehydrogenase [NAD(+)], cytoplasmic (Gpd1)
2. Octanoyl-CoA + Glycerol 3-phosphate => Coenzyme A + LysoPA(8:0/0:0); catalysed by Glycerol-3-phosphate acyltransferase (Gpam)
3. LysoPA(8:0/0:0) + Stearoyl-CoA => Coenzyme A + PA(8:0/18:0); catalysed by 1-Acyl-sn-glycerol-3-phosphate acyltransferase epsilon

Proteins
Glycerol-3-phosphate dehydrogenase [NAD(+)], cytoplasmic (Gpd1, P13707); Glycerol-3-phosphate dehydrogenase [NAD(+)], cytoplasmic (Gpd1, Q5DTS5); 1-Acyl-sn-glycerol-3-phosphate acyltransferase epsilon (Agpat5, Q9D1E8); 1-acyl-sn-glycerol-3-phosphate acyltransferase epsilon (Agpat5, Q8CGN6); Phosphatidate cytidylyltransferase 2 (Cds2, Q99L43); Phosphatidate cytidylyltransferase 2 (Cds2, Q6NSU1); CDP-diacylglycerol--glycerol-3-phosphate 3-phosphatidyltransferase, mitochondrial (Pgs1, Q8BHF7); CDP-diacylglycerol--glycerol-3-phosphate 3-phosphatidyltransferase, mitochondrial (Pgs1, Q8R4R7); Phosphatidylglycerophosphatase and protein-tyrosine phosphatase 1 (Ptpmt1, Q66GT5); Phosphatidylglycerophosphatase and protein-tyrosine phosphatase 1 (Ptpmt1, Q9D622); Glycerol-3-phosphate acyltransferase; Cardiolipin synthase

Genes in the diagram
Gpam, Crls1

Metabolites
CDP-DG(20:0/25:0); Coenzyme A; Cytidine monophosphate; Cytidine triphosphate; Dihydroxyacetone phosphate; Glycerol 3-phosphate; Hydrogen Ion; LysoPA(8:0/0:0); NAD; NADH; Octanoyl-CoA; PA(8:0/18:0); PG(16:0/16:0); Phosphate; Pyrophosphate; Stearoyl-CoA; Water

References
PMID 3027100, PMID 3755721, PMID 3015943, PMID 1721057, PMID 16682971, PMID 16141072